Alanine, aspartate and glutamate metabolism in an organism or community that the file does not name
Subsystem of MEint4252 (celawson87/reverseEcology), a genome-scale metabolic model of an organism or community that the file does not name. It holds 10 reactions and 16 genes.
The model file names no subsystems; reactions are grouped by the subsystem or pathway that their identifiers have in BiGG, VMH, KEGG or MetaCyc, so a group may be only a fragment of its pathway.

reaction | equation | compartment | EC | gene rule | PMID
rxn00503_c: L-1-Pyrroline-5-carboxylate:NAD+ oxidoreductase | 2 H2O + NAD + 1-Pyrroline-5-carboxylate ⇌ L-Glutamate + NADH + H+ | cytosol | 1.5.1.12 | MEint4252_CDS_2252 | -
rxn00187_c: L-Glutamate:ammonia ligase (ADP-forming) | L-Glutamate + ATP + NH3 → Phosphate + ADP + L-Glutamine + H+ | cytosol | 6.3.1.2 | MEint4252_CDS_1587 | -
rxn00555_c: L-Glutamine:D-fructose-6-phosphate aminotransferase (hexose | L-Glutamine + D-fructose-6-phosphate ⇌ L-Glutamate + D-Glucosamine phosphate | cytosol | 2.6.1.16 | MEint4252_CDS_1237 | -
rxn00260_c: L-Aspartate:2-oxoglutarate aminotransferase | L-Aspartate + 2-Oxoglutarate ⇌ L-Glutamate + Oxaloacetate | cytosol | 2.6.1.1 | MEint4252_CDS_1501 or MEint4252_CDS_1348 or MEint4252_CDS_2215 or MEint4252_CDS_1371 | -
rxn00085_c: L-Glutamate:NADP+ oxidoreductase (transaminating) | 2 L-Glutamate + NADP ⇌ 2-Oxoglutarate + NADPH + L-Glutamine + H+ | cytosol | 1.4.1.13 | MEint4252_CDS_1315 and (MEint4252_CDS_2068 or MEint4252_CDS_1316) | -
rxn01204_c: 4-Aminobutanoate:2-oxoglutarate aminotransferase | 2-Oxoglutarate + GABA ⇌ 4-Oxobutanoate + L-Glutamate | cytosol | 2.6.1.19 | MEint4252_CDS_1557 or MEint4252_CDS_1116 | -
rxn00262_c: L-Aspartic acid:oxygen oxidoreductase (deaminating) | H2O + L-Aspartate + O2 → NH3 + H2O2 + Oxaloacetate | cytosol | 1.4.3.16, 1.4.3.2 | MEint4252_CDS_1460 | -
rxn01434_c: L-Citrulline:L-aspartate ligase (AMP-forming) | Citrulline + L-Aspartate + ATP ⇌ PPi + L-Argininosuccinate + AMP | cytosol | 6.3.4.5 | MEint4252_CDS_1479 | -
rxn00802_c: N-(L-Argininosuccinate) arginie-lyase | L-Argininosuccinate ⇌ Fumarate + L-Arginine | cytosol | 4.3.2.1 | MEint4252_CDS_1545 | -
rxn00278_c: L-Alanine:NAD+ oxidoreductase (deaminating) | H2O + L-Alanine + NAD ⇌ NH3 + NADH + Pyruvate + H+ | cytosol | 1.4.1.1 | MEint4252_CDS_1588 | -

Genes: MEint4252_CDS_1545, MEint4252_CDS_2252, MEint4252_CDS_1587, MEint4252_CDS_1460, MEint4252_CDS_1237, MEint4252_CDS_1501, MEint4252_CDS_1348, MEint4252_CDS_2215, MEint4252_CDS_1371, MEint4252_CDS_1479, MEint4252_CDS_1315, MEint4252_CDS_2068, MEint4252_CDS_1316, MEint4252_CDS_1588, MEint4252_CDS_1557, MEint4252_CDS_1116